A KEGG organism pathway
Organism: Terrisporobacter glycolicus (Prokaryotes > Bacteria > Clostridia > Terrisporobacter)
Projected from a reference pathway through KEGG orthologs, so not all of it need apply to this organism.
Only part of this genome's gene assignments is listed here.

## Reaction sequence 1
1) CO2 <=> CO. CO + H2O + 2 Oxidized ferredoxin <=> CO2 + 2 Reduced ferredoxin + 2 H+ (R07157, EC 1.2.7.4). Catalysed by anaerobic carbon-monoxide dehydrogenase iron sulfur subunit: L0P85_04970; anaerobic carbon-monoxide dehydrogenase catalytic subunit: cooS (L0P85_04965), cooS (L0P85_16925).
2) From the substrate of step 1: CO2 => Formate. CO2 + Hydrogen <=> Formate (R12754, EC 1.17.98.5). Catalysed by formate dehydrogenase (hydrogenase) / hydrogen-dependent carbon dioxide reductase: fdhF (L0P85_00630).
3) Formate + Tetrahydrofolate => 10-Formyltetrahydrofolate. Tetrahydrofolate + Formate + ATP <=> ADP + Orthophosphate + 10-Formyltetrahydrofolate (R00943, EC 6.3.4.3). Catalysed by formate--tetrahydrofolate ligase: L0P85_16360, L0P85_16915.
4) 10-Formyltetrahydrofolate => 5,10-Methenyltetrahydrofolate. 5,10-Methenyltetrahydrofolate + H2O <=> 10-Formyltetrahydrofolate + H+ (R01655, EC 3.5.4.9). Catalysed by methylenetetrahydrofolate dehydrogenase (NADP+) / methenyltetrahydrofolate cyclohydrolase: L0P85_16440, L0P85_16905; methenyltetrahydrofolate cyclohydrolase: L0P85_09015, L0P85_15085, L0P85_16910.
5) 5,10-Methenyltetrahydrofolate => 5,10-Methylenetetrahydrofolate. 5,10-Methylenetetrahydrofolate + NADP+ <=> 5,10-Methenyltetrahydrofolate + NADPH (R01220, EC 1.5.1.5). Catalysed by methylenetetrahydrofolate dehydrogenase (NADP+) / methenyltetrahydrofolate cyclohydrolase: L0P85_16440, L0P85_16905.
6) 5,10-Methylenetetrahydrofolate => 5-Methyltetrahydrofolate. 5-Methyltetrahydrofolate + NAD+ <=> 5,10-Methylenetetrahydrofolate + NADH + H+ (R07168, EC 1.5.1.54). Catalysed by methylenetetrahydrofolate reductase (NADH): L0P85_16895.
7) CO + 5-Methyltetrahydrofolate => Tetrahydrofolate + Acetyl-CoA. 5-Methyltetrahydrofolate + Co(I) corrinoid protein + H+ <=> Methyl-Co(III) corrinoid protein + Tetrahydrofolate (R02289, EC 2.1.1.258). Catalysed by 5-methyltetrahydrofolate corrinoid/iron sulfur protein methyltransferase: acsE (L0P85_16870). Then: Acetyl-CoA + Co(I) corrinoid protein + H+ <=> CO + Methyl-Co(III) corrinoid protein + CoA (R08433, EC 2.3.1.169). Catalysed by acetyl-CoA synthase: acsB (L0P85_16865). Alternatively: Tetrahydrofolate + Acetyl-CoA <=> 5-Methyltetrahydrofolate + CoA + CO (R10243, EC 2.1.1.258, 2.3.1.169). Catalysed by acetyl-CoA decarbonylase/synthase, CODH/ACS complex subunit delta: acsD (L0P85_16880); acetyl-CoA decarbonylase/synthase, CODH/ACS complex subunit gamma: acsC (L0P85_16875); acetyl-CoA synthase: acsB; 5-methyltetrahydrofolate corrinoid/iron sulfur protein methyltransferase: acsE.

## Reaction sequence 2
1) D-Fructose 6-phosphate + D-Glyceraldehyde 3-phosphate <=> D-Erythrose 4-phosphate + D-Xylulose 5-phosphate (R01067, EC 2.2.1.1). Catalysed by transketolase: L0P85_00440, L0P85_00445, L0P85_18150, L0P85_18155.
2) D-Erythrose 4-phosphate + D-Fructose 6-phosphate <=> Sedoheptulose 7-phosphate + D-Glyceraldehyde 3-phosphate. Sedoheptulose 7-phosphate + D-Glyceraldehyde 3-phosphate <=> D-Erythrose 4-phosphate + D-Fructose 6-phosphate (R08575, EC 2.2.1.2). Catalysed by transaldolase: fsa (L0P85_06730), fsa (L0P85_18145).
3) Sedoheptulose 7-phosphate + D-Glyceraldehyde 3-phosphate <=> D-Ribose 5-phosphate + D-Xylulose 5-phosphate (R01641, EC 2.2.1.1). Catalysed by transketolase: L0P85_00440, L0P85_00445, L0P85_18150, L0P85_18155.
4) D-Xylulose 5-phosphate <=> D-Ribulose 5-phosphate. D-Ribulose 5-phosphate <=> D-Xylulose 5-phosphate (R01529, EC 5.1.3.1). Catalysed by ribulose-phosphate 3-epimerase: rpe (L0P85_13295).
5) D-Ribulose 5-phosphate <=> D-Ribose 5-phosphate. D-Ribose 5-phosphate <=> D-Ribulose 5-phosphate (R01056, EC 5.3.1.6). Catalysed by ribose 5-phosphate isomerase B: rpiB (L0P85_00360).

## Reaction sequence 3 (genes listed for only part of it)
1) Pyruvate + Thiamin diphosphate => 2-(alpha-Hydroxyethyl)thiamine diphosphate. Reaction R00014.
2) 2-(alpha-Hydroxyethyl)thiamine diphosphate + Enzyme N6-(lipoyl)lysine => [Dihydrolipoyllysine-residue acetyltransferase] S-acetyldihydrolipoyllysine + Thiamin diphosphate. Reaction R03270.
3) [Dihydrolipoyllysine-residue acetyltransferase] S-acetyldihydrolipoyllysine => Acetyl-CoA + Enzyme N6-(dihydrolipoyl)lysine. Reaction R02569.
  Alternative to steps 1-3: Pyruvate => Acetyl-CoA. Pyruvate + CoA + NAD+ <=> Acetyl-CoA + CO2 + NADH + H+ (R00209, EC 1.2.1.104). Catalysed by dihydrolipoyl dehydrogenase: lpdA (L0P85_16890). Alternatively: 2 Reduced ferredoxin + Acetyl-CoA + CO2 + 2 H+ <=> 2 Oxidized ferredoxin + Pyruvate + CoA (R01196, EC 1.2.7.1, 1.2.7.11). Catalysed by 2-oxoglutarate/2-oxoacid ferredoxin oxidoreductase subunit beta: L0P85_17715; pyruvate-ferredoxin/flavodoxin oxidoreductase: nifJ (L0P85_09865). Alternatively: Pyruvate + CoA + Oxidized flavodoxin <=> Acetyl-CoA + CO2 + Reduced flavodoxin (R10866, EC 1.2.8.1). Catalysed by pyruvate-ferredoxin/flavodoxin oxidoreductase: nifJ.
4) Enzyme N6-(dihydrolipoyl)lysine => Enzyme N6-(lipoyl)lysine. Enzyme N6-(dihydrolipoyl)lysine + NAD+ <=> Enzyme N6-(lipoyl)lysine + NADH + H+ (R07618, EC 1.8.1.4). Catalysed by dihydrolipoyl dehydrogenase: lpdA.

## Reaction sequence 4
1) L-Serine => O-Acetyl-L-serine. L-Serine + Acetyl-CoA <=> O-Acetyl-L-serine + CoA (R00586, EC 2.3.1.30). Catalysed by serine O-acetyltransferase: cysE (L0P85_07830).
2) O-Acetyl-L-serine + Hydrogen sulfide => L-Cysteine. O-Acetyl-L-serine + Hydrogen sulfide <=> L-Cysteine + Acetate (R00897, EC 2.5.1.47). Catalysed by cysteine synthase: cysK (L0P85_07825).

## Reaction sequence 5
1) Acetyl-CoA <=> Acetyl phosphate. Acetyl-CoA + Orthophosphate <=> CoA + Acetyl phosphate (R00230, EC 2.3.1.8). Catalysed by putative phosphotransacetylase: L0P85_04390.
2) Acetyl phosphate <=> Acetate. ATP + Acetate <=> ADP + Acetyl phosphate (R00315, EC 2.7.2.1). Catalysed by acetate kinase: L0P85_13240.

## Reaction sequence 6 (genes listed for only part of it)
1) CO2 + D-Ribulose 1,5-bisphosphate => 3-Phospho-D-glycerate. Reaction R00024.
2) 3-Phospho-D-glycerate <=> 3-Phospho-D-glyceroyl phosphate. ATP + 3-Phospho-D-glycerate <=> ADP + 3-Phospho-D-glyceroyl phosphate (R01512, EC 2.7.2.3). Catalysed by phosphoglycerate kinase: L0P85_01240.
3) 3-Phospho-D-glyceroyl phosphate <=> D-Glyceraldehyde 3-phosphate. D-Glyceraldehyde 3-phosphate + Orthophosphate + NAD+ <=> 3-Phospho-D-glyceroyl phosphate + NADH + H+ (R01061, EC 1.2.1.12). Catalysed by glyceraldehyde 3-phosphate dehydrogenase (phosphorylating): gap (L0P85_01235), gap (L0P85_07530).
4) D-Glyceraldehyde 3-phosphate <=> Glycerone phosphate. Reaction R01015.
5) D-Glyceraldehyde 3-phosphate + Glycerone phosphate <=> D-Fructose 1,6-bisphosphate. D-Fructose 1,6-bisphosphate <=> Glycerone phosphate + D-Glyceraldehyde 3-phosphate (R01068, EC 4.1.2.13). Catalysed by fructose-bisphosphate aldolase, class II: fba (L0P85_17210).
6) D-Fructose 1,6-bisphosphate => D-Fructose 6-phosphate. D-Fructose 1,6-bisphosphate + H2O <=> D-Fructose 6-phosphate + Orthophosphate (R00762, EC 3.1.3.11). Catalysed by fructose-1,6-bisphosphatase II: glpX (L0P85_00315).
7) D-Fructose 6-phosphate + D-Glyceraldehyde 3-phosphate <=> D-Erythrose 4-phosphate + D-Xylulose 5-phosphate. Reaction R01067 (L0P85_00440, L0P85_00445, L0P85_18150, L0P85_18155), as in step 1 of reaction sequence 2.
8) D-Erythrose 4-phosphate + Glycerone phosphate => Sedoheptulose 1,7-bisphosphate. Sedoheptulose 1,7-bisphosphate <=> Glycerone phosphate + D-Erythrose 4-phosphate (R01829, EC 4.1.2.13). Catalysed by fructose-bisphosphate aldolase, class II: fba.
9) From the product of step 7: D-Erythrose 4-phosphate + D-Fructose 6-phosphate <=> Sedoheptulose 7-phosphate + D-Glyceraldehyde 3-phosphate. Reaction R08575 (fsa), as in step 2 of reaction sequence 2.
10) From the product of step 8: Sedoheptulose 1,7-bisphosphate => Sedoheptulose 7-phosphate. Reaction R01845.
11) Sedoheptulose 7-phosphate + D-Glyceraldehyde 3-phosphate <=> D-Ribose 5-phosphate + D-Xylulose 5-phosphate. Reaction R01641 (L0P85_00440, L0P85_00445, L0P85_18150, L0P85_18155), as in step 3 of reaction sequence 2.
12) D-Ribose 5-phosphate <=> D-Ribulose 5-phosphate. Reaction R01056 (rpiB), as in step 5 of reaction sequence 2.
13) From the product of step 11: D-Xylulose 5-phosphate <=> D-Ribulose 5-phosphate. Reaction R01529 (rpe), as in step 4 of reaction sequence 2.
14) D-Ribulose 5-phosphate => D-Ribulose 1,5-bisphosphate. Reaction R01523.

## Reaction sequence 7 (genes listed for only part of it)
1) alpha-D-Glucose => alpha-D-Glucose 6-phosphate. ATP + alpha-D-Glucose <=> ADP + alpha-D-Glucose 6-phosphate (R01786, EC 2.7.1.2). Catalysed by glucokinase: L0P85_02790.
2) alpha-D-Glucose 6-phosphate <=> D-Fructose 6-phosphate (R13199, EC 5.3.1.9). Catalysed by glucose-6-phosphate isomerase: L0P85_00885.
3) D-Fructose 6-phosphate => D-Fructose 1,6-bisphosphate. ATP + D-Fructose 6-phosphate <=> ADP + D-Fructose 1,6-bisphosphate (R00756, EC 2.7.1.11). Catalysed by 6-phosphofructokinase 1: pfkA (L0P85_00670).
4) D-Fructose 1,6-bisphosphate <=> Glycerone phosphate + D-Glyceraldehyde 3-phosphate. Reaction R01068 (fba), as in step 5 of reaction sequence 6.
5) Glycerone phosphate <=> D-Glyceraldehyde 3-phosphate. Reaction R01015.
6) D-Glyceraldehyde 3-phosphate <=> 3-Phospho-D-glyceroyl phosphate. Reaction R01061 (gap), as in step 3 of reaction sequence 6.
7) 3-Phospho-D-glyceroyl phosphate <=> 3-Phospho-D-glycerate. Reaction R01512 (L0P85_01240), as in step 2 of reaction sequence 6.
8) 3-Phospho-D-glycerate <=> 2-Phospho-D-glycerate. 2-Phospho-D-glycerate <=> 3-Phospho-D-glycerate (R01518, EC 5.4.2.12). Catalysed by 2,3-bisphosphoglycerate-independent phosphoglycerate mutase: gpmI (L0P85_01250).
9) 2-Phospho-D-glycerate <=> Phosphoenolpyruvate. 2-Phospho-D-glycerate <=> Phosphoenolpyruvate + H2O (R00658, EC 4.2.1.11). Catalysed by enolase 1/2/3: eno (L0P85_01255).
10) Phosphoenolpyruvate => Pyruvate. ATP + Pyruvate <=> ADP + Phosphoenolpyruvate (R00200, EC 2.7.1.40). Catalysed by pyruvate kinase: pyk (L0P85_00675).

## Reaction sequence 8 (genes listed for only part of it)
1) Glycine + Lipoylprotein <=> [Protein]-S8-aminomethyldihydrolipoyllysine + CO2 (R03425, EC 1.4.4.2). Catalysed by glycine cleavage system P protein (glycine dehydrogenase) subunit 1: gcvPA (L0P85_02225); glycine cleavage system P protein (glycine dehydrogenase) subunit 2: gcvPB (L0P85_02230).
2) [Protein]-S8-aminomethyldihydrolipoyllysine + Tetrahydrofolate => Dihydrolipoylprotein + 5,10-Methylenetetrahydrofolate + Ammonia. Reaction R04125.
3) Dihydrolipoylprotein => Lipoylprotein. Dihydrolipoylprotein + NAD+ <=> Lipoylprotein + NADH + H+ (R03815, EC 1.8.1.4). Catalysed by dihydrolipoyl dehydrogenase: lpdA.
4) From the substrate of step 2: Glycine + Tetrahydrofolate => Ammonia + 5,10-Methylenetetrahydrofolate. Glycine + Tetrahydrofolate + NAD+ <=> 5,10-Methylenetetrahydrofolate + Ammonia + CO2 + NADH + H+ (R01221, EC 1.4.1.27). Catalysed by glycine cleavage system P protein (glycine dehydrogenase) subunit 1: gcvPA; glycine cleavage system P protein (glycine dehydrogenase) subunit 2: gcvPB; dihydrolipoyl dehydrogenase: lpdA; glycine cleavage system H protein: gcvH (L0P85_16860).

## Reaction sequence 9 (genes listed for only part of it)
1) 3-Phospho-D-glycerate => 3-Phosphonooxypyruvate. 3-Phospho-D-glycerate + NAD+ <=> 3-Phosphonooxypyruvate + NADH + H+ (R01513, EC 1.1.1.95). Catalysed by D-3-phosphoglycerate dehydrogenase / 2-oxoglutarate reductase: L0P85_02935.
2) 3-Phosphonooxypyruvate => O-Phospho-L-serine. Reaction R04173.
3) O-Phospho-L-serine => L-Serine. O-Phospho-L-serine + H2O <=> L-Serine + Orthophosphate (R00582, EC 3.1.3.3). Catalysed by phosphoserine phosphatase: L0P85_09540.

## Reaction sequence 10 (genes listed for only part of it)
1) Oxaloacetate + Acetyl-CoA <=> Citrate. Reaction R00351.
2) Citrate => Isocitrate. Citrate <=> cis-Aconitate + H2O (R01325, EC 4.2.1.3). Catalysed by aconitate hydratase: L0P85_09930. Then: Isocitrate <=> cis-Aconitate + H2O (R01900, EC 4.2.1.3). Catalysed by aconitate hydratase: L0P85_09930. Alternatively: Citrate <=> Isocitrate (R01324, EC 4.2.1.3). Catalysed by aconitate hydratase: L0P85_09930.
3) Isocitrate <=> 2-Oxoglutarate. Isocitrate + NAD+ <=> 2-Oxoglutarate + CO2 + NADH + H+ (R00709, EC 1.1.1.41). Catalysed by isocitrate dehydrogenase (NAD+): L0P85_09925.

## Reaction sequence 11 (genes listed for only part of it)
1) Propanoyl-CoA => (S)-Methylmalonyl-CoA. Reaction R01859.
2) (S)-Methylmalonyl-CoA => (R)-Methylmalonyl-CoA. (R)-Methylmalonyl-CoA <=> (S)-Methylmalonyl-CoA (R02765, EC 5.1.99.1). Catalysed by methylmalonyl-CoA/ethylmalonyl-CoA epimerase: mce (L0P85_02140).
3) (R)-Methylmalonyl-CoA <=> Succinyl-CoA (R00833, EC 5.4.99.2). Catalysed by methylmalonyl-CoA mutase, N-terminal domain: L0P85_02125; methylmalonyl-CoA mutase, C-terminal domain: L0P85_02130.

## Further reactions
  Acetyl-CoA => Malonyl-CoA. ATP + Acetyl-CoA + HCO3- <=> ADP + Orthophosphate + Malonyl-CoA (R00742, EC 6.4.1.2). Catalysed by acetyl-CoA carboxylase, biotin carboxylase subunit: L0P85_01845, L0P85_13710; acetyl-CoA carboxylase carboxyl transferase subunit alpha: L0P85_01855; acetyl-CoA carboxylase carboxyl transferase subunit beta: accD (L0P85_01850); acetyl-CoA carboxylase biotin carboxyl carrier protein: accB (L0P85_01835), accB (L0P85_13715).
  Fumarate <=> (S)-Malate. (S)-Malate <=> Fumarate + H2O (R01082, EC 4.2.1.2). Catalysed by fumarate hydratase subunit alpha: L0P85_03395; fumarate hydratase subunit beta: L0P85_03400.
  Acetoacetyl-CoA <=> Acetyl-CoA. 2 Acetyl-CoA <=> CoA + Acetoacetyl-CoA (R00238, EC 2.3.1.9). Catalysed by acetyl-CoA C-acetyltransferase: L0P85_15490.
  (R)-3-Hydroxybutanoyl-CoA <=> Crotonoyl-CoA. (R)-3-Hydroxybutanoyl-CoA <=> Crotonoyl-CoA + H2O (R03027, EC 4.2.1.55). Catalysed by 3-hydroxybutyryl-CoA dehydratase: L0P85_15475.
  (2S)-Ethylmalonyl-CoA <=> (2R)-Ethylmalonyl-CoA (R09979, EC 5.1.99.1). Catalysed by methylmalonyl-CoA/ethylmalonyl-CoA epimerase: mce.
  Pyruvate => Phosphoenolpyruvate. ATP + Pyruvate + Orthophosphate <=> AMP + Phosphoenolpyruvate + Diphosphate (R00206, EC 2.7.9.1). Catalysed by pyruvate, orthophosphate dikinase: ppdK (L0P85_14435).
  Pyruvate => Oxaloacetate. ATP + Pyruvate + HCO3- <=> ADP + Orthophosphate + Oxaloacetate (R00344, EC 6.4.1.1). Catalysed by pyruvate carboxylase: L0P85_18800.
  Succinyl-CoA <=> 2-Oxoglutarate. 2 Reduced ferredoxin + Succinyl-CoA + CO2 + 2 H+ <=> 2 Oxidized ferredoxin + 2-Oxoglutarate + CoA (R01197, EC 1.2.7.11, 1.2.7.3). Catalysed by 2-oxoglutarate/2-oxoacid ferredoxin oxidoreductase subunit beta: L0P85_17715; 2-oxoglutarate ferredoxin oxidoreductase subunit delta: L0P85_17725; 2-oxoglutarate ferredoxin oxidoreductase subunit gamma: L0P85_17710.
  Glycine => L-Serine. 5,10-Methylenetetrahydrofolate + Glycine + H2O <=> Tetrahydrofolate + L-Serine (R00945, EC 2.1.2.1). Catalysed by glycine hydroxymethyltransferase: L0P85_01890.
  (S)-Malate <=> Pyruvate. (S)-Malate + NAD+ <=> Pyruvate + CO2 + NADH + H+ (R00214, EC 1.1.1.38). Catalysed by malate dehydrogenase (oxaloacetate-decarboxylating): L0P85_03405.
  CO2 <=> Formylmethanofuran. Formylmethanofuran + 2 Oxidized ferredoxin + H2O <=> Methanofuran + 2 Reduced ferredoxin + CO2 + 2 H+ (R03015, EC 1.2.7.12). Catalysed by formylmethanofuran dehydrogenase subunit E: L0P85_01780, L0P85_07520.
  Acetyl-CoA => 5-Methyl-5,6,7,8-tetrahydromethanopterin. Acetyl-CoA + 5,6,7,8-Tetrahydromethanopterin <=> CoA + 5-Methyl-5,6,7,8-tetrahydromethanopterin + CO (R09096). Catalysed by acetyl-CoA decarbonylase/synthase, CODH/ACS complex subunit delta: acsD; acetyl-CoA decarbonylase/synthase, CODH/ACS complex subunit gamma: acsC.
  Propanoyl-CoA => Propenoyl-CoA. Electron-transferring flavoprotein + Propanoyl-CoA <=> Reduced electron-transferring flavoprotein + Propenoyl-CoA (R04432, EC 1.3.8.1). Catalysed by butyryl-CoA dehydrogenase: L0P85_01270.
  Glycerone => Glycerone phosphate. ATP + Glycerone <=> ADP + Glycerone phosphate (R01011, EC 2.7.1.29). Catalysed by triose/dihydroxyacetone kinase / FAD-AMP lyase (cyclizing): dhaK (L0P85_10560).
  CO => Acetyl-CoA. Acetyl-CoA + Tetrahydrosarcinapterin <=> CoA + 5-Methyl-H4SPT + CO (R10219). Catalysed by acetyl-CoA decarbonylase/synthase, CODH/ACS complex subunit delta: acsD; acetyl-CoA decarbonylase/synthase, CODH/ACS complex subunit gamma: acsC.
  D-Ribose 5-phosphate <=> 5-Phospho-alpha-D-ribose 1-diphosphate. ATP + D-Ribose 5-phosphate <=> AMP + 5-Phospho-alpha-D-ribose 1-diphosphate (R01049, EC 2.7.6.1). Catalysed by ribose-phosphate pyrophosphokinase: L0P85_00220.
  L-Glutamate => L-threo-3-Methylaspartate. L-threo-3-Methylaspartate <=> L-Glutamate (R00262, EC 5.4.99.1). Catalysed by methylaspartate mutase sigma subunit: glmS (L0P85_10070); methylaspartate mutase epsilon subunit: L0P85_10060.
  L-threo-3-Methylaspartate => Mesaconate. L-threo-3-Methylaspartate <=> Mesaconate + Ammonia (R03696, EC 4.3.1.2). Catalysed by methylaspartate ammonia-lyase: L0P85_10055.
  Succinyl-CoA <=> Succinate. Succinyl-CoA + Acetate <=> Acetyl-CoA + Succinate (R10343, EC 2.8.3.18). Catalysed by succinyl-CoA:acetate CoA-transferase: L0P85_02120.
  (Z)-But-2-ene-1,2,3-tricarboxylate <=> (2S,3R)-3-Hydroxybutane-1,2,3-tricarboxylate. (2S,3R)-3-Hydroxybutane-1,2,3-tricarboxylate <=> (Z)-But-2-ene-1,2,3-tricarboxylate + H2O (R04425, EC 4.2.1.99). Catalysed by aconitate hydratase A / 2-methylisocitrate dehydratase: L0P85_09930.
  D-Glyceraldehyde => D-Glycerate. D-Glyceraldehyde + H2O + Oxidized ferredoxin <=> D-Glycerate + H+ + Reduced ferredoxin (R08571, EC 1.2.7.5). Catalysed by aldehyde:ferredoxin oxidoreductase: L0P85_15445.
  Succinate semialdehyde <=> 4-Hydroxybutanoic acid. 4-Hydroxybutanoic acid + NAD+ <=> Succinate semialdehyde + NADH + H+ (R01644, EC 1.1.1.61). Catalysed by 4-hydroxybutyrate dehydrogenase: L0P85_00495.
  Crotonoyl-CoA => Butanoyl-CoA. Butanoyl-CoA + NAD+ <=> Crotonoyl-CoA + NADH + H+ (R01171, EC 1.3.1.44). Catalysed by enoyl-[acyl-carrier protein] reductase / trans-2-enoyl-CoA reductase (NAD+): L0P85_15470.
  Butanoyl-CoA => Crotonoyl-CoA. Butanoyl-CoA + FAD <=> FADH2 + Crotonoyl-CoA (R01175, EC 1.3.8.1). Catalysed by butyryl-CoA dehydrogenase: L0P85_01270.
  2-Oxoglutarate => Succinyl-CoA. 2-Oxoglutarate + CoA + NAD+ <=> Succinyl-CoA + CO2 + NADH + H+ (R08549, EC 1.2.1.105). Catalysed by dihydrolipoyl dehydrogenase: lpdA.
  alpha-D-Glucose 6-phosphate <=> beta-D-Fructose 6-phosphate (R02740, EC 5.3.1.9). Catalysed by glucose-6-phosphate isomerase: L0P85_00885.
  L-Serine => Ammonia + Pyruvate. L-Serine <=> Pyruvate + Ammonia (R00220, EC 4.3.1.17, 4.3.1.19). Catalysed by L-serine dehydratase: L0P85_01100; threonine dehydratase: ilvA (L0P85_09395), ilvA (L0P85_16325).
  Formylmethanofuran => Formate. Formylmethanofuran + H2O <=> Formate + Methanofuran (R08060, EC 1.2.7.12). Catalysed by formylmethanofuran dehydrogenase subunit E: L0P85_01780, L0P85_07520.
  Formate => CO2. Formate + NAD+ <=> H+ + CO2 + NADH (R00519, EC 1.17.1.9). Catalysed by formate dehydrogenase major subunit: L0P85_09755.

This pathway is Carbon metabolism - Terrisporobacter glycolicus.
KEGG pathway tgc01200
Class: Pathway map

Carbon metabolism is the most basic aspect of life. This map presents an overall view of central carbon metabolism, where the number of carbons is shown for each compound denoted by a circle, excluding a cofactor (CoA, CoM, THF, or THMPT) that is replaced by an asterisk. The map contains carbon utilization pathways of glycolysis (map00010), pentose phosphate pathway (map00030), and citrate cycle (map00020), and six known carbon fixation pathways (map00710 and map00720) as well as some pathways of methane metabolism (map00680). The six carbon fixation pathways are: (1) reductive pentose phosphate cycle (Calvin cycle) in plants and cyanobacteria that perform oxygenic photosynthesis, (2) reductive citrate cycle in photosynthetic green sulfur bacteria and some chemolithoautotrophs, (3) 3-hydroxypropionate bi-cycle in photosynthetic green nonsulfur bacteria, two variants of 4-hydroxybutyrate pathways in Crenarchaeota called (4) hydroxypropionate-hydroxybutyrate cycle and (5) dicarboxylate-hydroxybutyrate cycle, and (6) reductive acetyl-CoA pathway in methanogenic bacteria.

## Modules complete in this genome
  Cysteine biosynthesis, serine => cysteine (M00021)
  PRPP biosynthesis, ribose-5P => PRPP (M00005)
  Reductive acetyl-CoA pathway (Wood-Ljungdahl pathway) (M00377)
  Pentose phosphate pathway, non-oxidative phase, fructose-6P => ribose-5P (M00007)
  Phosphate acetyltransferase-acetate kinase pathway, acetyl-CoA => acetate (M00579)
  Pyruvate oxidation, pyruvate => acetyl-CoA (M00307)
